AGORA 1.03 Haemophilus parainfluenzae T3T1: Transport, extracellular
Organism: Haemophilus parainfluenzae T3T1
138 reactions and 85 genes.

1. L-Dopa transport in via proton symport
   L-dopa [extracellular space] + H+ [extracellular space] → L-dopa [cytosol] + H+ [cytosol]

2. 4-aminobenzoic acid transport via proton symport
   4-Aminobenzoate [extracellular space] + H+ [extracellular space] → 4-Aminobenzoate [cytosol] + H+ [cytosol]

3. L-Dopa transport in via proton symport
   5-hydroxy-L-tryptophan [extracellular space] + H+ [extracellular space] → 5-hydroxy-L-tryptophan [cytosol] + H+ [cytosol]

4. Acetaldehyde Reversible Transport
   acetaldehyde [extracellular space] ⇌ acetaldehyde [cytosol]

5. N-Acetyl-D-glucosamine transport via PEP:Pyr PTS
   N-acetyl-D-glucosamine [extracellular space] + Phosphoenolpyruvate [cytosol] → N-acetyl-D-glucosamine 6-phosphate(2-) [cytosol] + pyruvate [cytosol]
   Genes: (g.3441.peg.1620 or g.3441.peg.304) and g.3441.peg.1624 and (g.3441.peg.304 or g.3441.peg.1620) and unknown gene

6. Acetate Reversible Transport via Proton Symport
   acetate [extracellular space] + H+ [extracellular space] ⇌ acetate [cytosol] + H+ [cytosol]

7. Adenosine Transport Cnt3
   Adenosine [extracellular space] + H+ [extracellular space] ⇌ Adenosine [cytosol] + H+ [cytosol]
   Genes: g.3441.peg.1301

8. L-alanyl-L-aspartate transport via ABC system
   L-alanyl-L-aspartate [extracellular space] + ATP [cytosol] + H2O [cytosol] → ADP [cytosol] + L-alanyl-L-aspartate [cytosol] + H+ [cytosol] + phosphate [cytosol]
   Genes: (g.3441.peg.904 or g.3441.peg.1935) or g.3441.peg.1670 or (g.3441.peg.1801 or g.3441.peg.323) or g.3441.peg.1431 or (g.3441.peg.1264 or g.3441.peg.870)

9. L-alanyl-L-glutamine transport via ABC system
   L-alanyl-L-glutamine [extracellular space] + ATP [cytosol] + H2O [cytosol] → ADP [cytosol] + L-alanyl-L-glutamine [cytosol] + H+ [cytosol] + phosphate [cytosol]
   Genes: (g.3441.peg.1935 or g.3441.peg.904) or g.3441.peg.1670 or (g.3441.peg.323 or g.3441.peg.1801) or g.3441.peg.1431 or (g.3441.peg.870 or g.3441.peg.1264)

10. L-alanyl-L-glutamate transport via ABC system
   L-alanyl-L-glutamate [extracellular space] + ATP [cytosol] + H2O [cytosol] → ADP [cytosol] + L-alanyl-L-glutamate [cytosol] + H+ [cytosol] + phosphate [cytosol]
   Genes: (g.3441.peg.904 or g.3441.peg.1935) or g.3441.peg.1670 or (g.3441.peg.323 or g.3441.peg.1801) or g.3441.peg.1431 or (g.3441.peg.1264 or g.3441.peg.870)

11. L-alanylglycine transport via ABC system
   L-alanylglycine [extracellular space] + ATP [cytosol] + H2O [cytosol] → ADP [cytosol] + L-alanylglycine [cytosol] + H+ [cytosol] + phosphate [cytosol]
   Genes: (g.3441.peg.1935 or g.3441.peg.904) or g.3441.peg.1670 or (g.3441.peg.1801 or g.3441.peg.323) or g.3441.peg.1431 or (g.3441.peg.870 or g.3441.peg.1264)

12. L-alanyl-L-histidine transport via ABC system
   L-alanyl-L-histidine [extracellular space] + ATP [cytosol] + H2O [cytosol] → ADP [cytosol] + L-alanyl-L-histidine [cytosol] + H+ [cytosol] + phosphate [cytosol]
   Genes: (g.3441.peg.1935 or g.3441.peg.904) or g.3441.peg.1670 or (g.3441.peg.323 or g.3441.peg.1801) or g.3441.peg.1431 or (g.3441.peg.870 or g.3441.peg.1264)

13. L-alanyl-L-leucine transport via ABC system
   L-alanyl-L-leucine [extracellular space] + ATP [cytosol] + H2O [cytosol] → ADP [cytosol] + L-alanyl-L-leucine [cytosol] + H+ [cytosol] + phosphate [cytosol]
   Genes: (g.3441.peg.1935 or g.3441.peg.904) or g.3441.peg.1670 or (g.3441.peg.323 or g.3441.peg.1801) or g.3441.peg.1431 or (g.3441.peg.870 or g.3441.peg.1264)

14. L-alanyl-L-threonine transport via ABC system
   L-alanyl-L-threonine [extracellular space] + ATP [cytosol] + H2O [cytosol] → ADP [cytosol] + L-alanyl-L-threonine [cytosol] + H+ [cytosol] + phosphate [cytosol]
   Genes: (g.3441.peg.1935 or g.3441.peg.904) or g.3441.peg.1670 or (g.3441.peg.323 or g.3441.peg.1801) or g.3441.peg.1431 or (g.3441.peg.1264 or g.3441.peg.870)

15. L-Alanine Reversible Transport via Proton Symport
   L-alanine [extracellular space] + H+ [extracellular space] ⇌ L-alanine [cytosol] + H+ [cytosol]

16. arbutin transport via PEP:Pyr PTS
   Arbutin [extracellular space] + Phosphoenolpyruvate [cytosol] → Arbutin 6-phosphate [cytosol] + pyruvate [cytosol]
   Genes: g.3441.peg.1624 and unknown genes

17. L-arginine transport via ABC system, EC 3.6.3.21
   L-argininium(1+) [extracellular space] + ATP [cytosol] + H2O [cytosol] → ADP [cytosol] + L-argininium(1+) [cytosol] + H+ [cytosol] + phosphate [cytosol]
   Genes: g.3441.peg.623 or g.3441.peg.54 or g.3441.peg.986

18. Y+Lat2 Utilized Transport
   L-argininium(1+) [extracellular space] + Ornithine [cytosol] ⇌ L-argininium(1+) [cytosol] + Ornithine [extracellular space]
   Genes: g.3441.peg.1875

19. putrescine/ornithine antiporter
   Ornithine [cytosol] + Putrescine [extracellular space] ⇌ Ornithine [extracellular space] + Putrescine [cytosol]
   Genes: g.3441.peg.1774

20. L arginine transport in via proton symport
   L-argininium(1+) [extracellular space] + H+ [extracellular space] → L-argininium(1+) [cytosol] + H+ [cytosol]

21. L-asparagine reversible transport via proton symport
   L-asparagine [extracellular space] + H+ [extracellular space] ⇌ L-asparagine [cytosol] + H+ [cytosol]

22. L-asparate transport via proton symport (3 H)
   L-aspartate(1-) [extracellular space] + 3 H+ [extracellular space] → L-aspartate(1-) [cytosol] + 3 H+ [cytosol]
   Genes: g.3441.peg.1168 and g.3441.peg.1394

23. Calcium transport via proton antiport, irreversible
   calcium(2+) [extracellular space] + H+ [cytosol] → calcium(2+) [cytosol] + H+ [extracellular space]
   Genes: unknown gene

24. L-cysteinylglycine transport via ABC system
   ATP [cytosol] + L-cysteinylglycine [extracellular space] + H2O [cytosol] → ADP [cytosol] + L-cysteinylglycine [cytosol] + H+ [cytosol] + phosphate [cytosol]
   Genes: (g.3441.peg.1935 or g.3441.peg.904) or g.3441.peg.1670 or (g.3441.peg.323 or g.3441.peg.1801) or g.3441.peg.1431 or (g.3441.peg.1264 or g.3441.peg.870)

25. choline transport via proton symport, reversible
   Choline [extracellular space] + H+ [extracellular space] ⇌ Choline [cytosol] + H+ [cytosol]
   Genes: g.3441.peg.1646 or g.3441.peg.1511

26. CO2 Transporter via Diffusion
   CO2 [extracellular space] ⇌ CO2 [cytosol]
   Genes: unknown gene

27. cobalt transport in/out via permease (no H+)
   Co2+ [cytosol] ⇌ Co2+ [extracellular space]
   Genes: g.3441.peg.1343

28. cytosine transport inout via proton symporter
   cytosine [extracellular space] + H+ [extracellular space] ⇌ cytosine [cytosol] + H+ [cytosol]
   Genes: unknown gene and g.3441.peg.346

29. L-cysteine reversible transport via proton symport
   L-cysteine [extracellular space] + H+ [extracellular space] ⇌ L-cysteine [cytosol] + H+ [cytosol]

30. Cytidine Transport in via Proton Symport, Reversible
   Cytidine [extracellular space] + H+ [extracellular space] ⇌ Cytidine [cytosol] + H+ [cytosol]
   Genes: g.3441.peg.1301

31. deoxyadenosine transport in via proton symport reversible
   2-deoxyadenosine [extracellular space] + H+ [extracellular space] ⇌ 2-deoxyadenosine [cytosol] + H+ [cytosol]
   Genes: unknown gene and g.3441.peg.1301

32. deoxycytidine transport in via proton symport reversible
   Deoxycytidine [extracellular space] + H+ [extracellular space] ⇌ Deoxycytidine [cytosol] + H+ [cytosol]
   Genes: g.3441.peg.1301

33. deoxyguanosine transport in via proton symport
   Deoxyguanosine [extracellular space] + H+ [extracellular space] → Deoxyguanosine [cytosol] + H+ [cytosol]
   Genes: g.3441.peg.1301

34. deoxyinosine transport in via proton symport
   Deoxyinosine [extracellular space] + H+ [extracellular space] → Deoxyinosine [cytosol] + H+ [cytosol]
   Genes: g.3441.peg.1301

35. Dopamine transport out via proton symport
   dopaminium(1+) [cytosol] + H+ [cytosol] → dopaminium(1+) [extracellular space] + H+ [extracellular space]

36. deoxyuridine transport in via proton symport
   Deoxyuridine [extracellular space] + H+ [extracellular space] → Deoxyuridine [cytosol] + H+ [cytosol]
   Genes: g.3441.peg.1301

37. iron (II) transport via ABC system
   ATP [cytosol] + Fe2+ [extracellular space] + H2O [cytosol] → ADP [cytosol] + Fe2+ [cytosol] + H+ [cytosol] + phosphate [cytosol]

38. Fe2 NAD oxidoreductase
   2 Fe2+ + H+ + NAD+ ⇌ 2 Fe3+ + NADH  (cytosol)
   Genes: g.3441.peg.605

39. iron (III) transport via ABC system, EC 3.6.3.30
   ATP [cytosol] + Fe3+ [extracellular space] + H2O [cytosol] → ADP [cytosol] + Fe3+ [cytosol] + H+ [cytosol] + phosphate [cytosol]
   Genes: unknown gene

40. Ferrichrome transport via ABC module
   ATP [cytosol] + Ferrichrome [extracellular space] + H2O [cytosol] → ADP [cytosol] + Ferrichrome [cytosol] + H+ [cytosol] + phosphate [cytosol]
   Genes: (g.3441.peg.528 or g.3441.peg.993) and g.3441.peg.553 and g.3441.peg.966

41. iron (III) dicitrate transport via ABC system
   ATP [cytosol] + 2 Citrate [extracellular space] + Fe3+ [extracellular space] + H2O [cytosol] → ADP [cytosol] + 2 Citrate [cytosol] + Fe3+ [cytosol] + H+ [cytosol] + phosphate [cytosol]
   Genes: g.3441.peg.1373 or (g.3441.peg.1976 or g.3441.peg.630) or (g.3441.peg.204 or g.3441.peg.1888)

42. Folate transport via proton simport
   Folate [extracellular space] + H+ [extracellular space] ⇌ Folate [cytosol] + H+ [cytosol]
   Genes: unknown gene

43. formate transport in via proton symport
   Formate [extracellular space] + H+ [extracellular space] ⇌ Formate [cytosol] + H+ [cytosol]

44. D-fructose transport via PEP:Pyr PTS
   D-Fructose [extracellular space] + Phosphoenolpyruvate [cytosol] → D-Fructose 1-phosphate [cytosol] + pyruvate [cytosol]
   Genes: g.3441.peg.1404 and unknown gene and g.3441.peg.1624 and g.3441.peg.1404 and g.3441.peg.1278

45. fumarate reversible transport via symport
   Fumarate [extracellular space] + H+ [extracellular space] ⇌ Fumarate [cytosol] + H+ [cytosol]
   Genes: g.3441.peg.907

46. Galactitol transport via PEP:Pyr PTS
   galactitol [extracellular space] + Phosphoenolpyruvate [cytosol] → Galactitol 1-phosphate [cytosol] + pyruvate [cytosol]
   Genes: unknown genes and g.3441.peg.1624 and unknown genes

47. D-galactose transport via ABC system, EC 3.6.3.17
   ATP [cytosol] + D-Galactose [extracellular space] + H2O [cytosol] → ADP [cytosol] + D-Galactose [cytosol] + H+ [cytosol] + phosphate [cytosol]
   Genes: g.3441.peg.921 and g.3441.peg.808 and g.3441.peg.569

48. D-glucosamine transport via PEP:Pyr PTS
   D-Glucosamine [extracellular space] + Phosphoenolpyruvate [cytosol] → D-Glucosamine 6-phosphate [cytosol] + pyruvate [cytosol]
   Genes: unknown gene and g.3441.peg.1624

49. Glycoaldehydye reversible transport
   glycolaldehyde [extracellular space] ⇌ glycolaldehyde [cytosol]

50. D-glucose transport via ABC system, EC 3.6.3.17
   ATP [cytosol] + D-glucose [extracellular space] + H2O [cytosol] → ADP [cytosol] + D-glucose [cytosol] + H+ [cytosol] + phosphate [cytosol]

51. D-glucose transport via PEP:Pyr PTS
   D-glucose [extracellular space] + Phosphoenolpyruvate [cytosol] → D-Glucose 6-phosphate [cytosol] + pyruvate [cytosol]
   Genes: (unknown gene and g.3441.peg.1923 and unknown genes and g.3441.peg.1923 and unknown genes and g.3441.peg.1624) or (g.3441.peg.853 and g.3441.peg.853)

52. L-glutamine reversible transport via proton symport
   L-glutamine [extracellular space] + H+ [extracellular space] ⇌ L-glutamine [cytosol] + H+ [cytosol]

53. Na+/glutamate symport (reversible)
   L-glutamate(1-) [extracellular space] + Sodium [extracellular space] ⇌ L-glutamate(1-) [cytosol] + Sodium [cytosol]
   Genes: g.3441.peg.973 or g.3441.peg.368

54. Glycyl-L-asparagine transport via ABC system
   ATP [cytosol] + Glycyl-L-asparagine [extracellular space] + H2O [cytosol] → ADP [cytosol] + Glycyl-L-asparagine [cytosol] + H+ [cytosol] + phosphate [cytosol]
   Genes: (g.3441.peg.1935 or g.3441.peg.904) or g.3441.peg.1670 or (g.3441.peg.323 or g.3441.peg.1801) or g.3441.peg.1431 or (g.3441.peg.870 or g.3441.peg.1264)

55. Glycyl-L-aspartate transport via ABC system
   ATP [cytosol] + Glycyl-L-aspartate [extracellular space] + H2O [cytosol] → ADP [cytosol] + Glycyl-L-aspartate [cytosol] + H+ [cytosol] + phosphate [cytosol]
   Genes: (g.3441.peg.904 or g.3441.peg.1935) or g.3441.peg.1670 or (g.3441.peg.1801 or g.3441.peg.323) or g.3441.peg.1431 or (g.3441.peg.1264 or g.3441.peg.870)

56. glycerol-3-phosphate transport in via proton symport
   Glycerol 3-phosphate [extracellular space] + H+ [extracellular space] ⇌ Glycerol 3-phosphate [cytosol] + H+ [cytosol]
   Genes: g.3441.peg.1792

57. Gly-Cys ABC transporter
   ATP [cytosol] + Gly-Cys [extracellular space] + H2O [cytosol] → ADP [cytosol] + Gly-Cys [cytosol] + H+ [cytosol] + phosphate [cytosol]
   Genes: (g.3441.peg.904 or g.3441.peg.1935) or g.3441.peg.1670 or (g.3441.peg.323 or g.3441.peg.1801) or g.3441.peg.1431 or (g.3441.peg.870 or g.3441.peg.1264)

58. Glycerol Transport via Channel
   Glycerol [cytosol] ⇌ Glycerol [extracellular space]
   Genes: g.3441.peg.1119

59. Glycyl-L-glutamine transport via ABC system
   ATP [cytosol] + Glycyl-L-glutamine [extracellular space] + H2O [cytosol] → ADP [cytosol] + Glycyl-L-glutamine [cytosol] + H+ [cytosol] + phosphate [cytosol]
   Genes: (g.3441.peg.1935 or g.3441.peg.904) or g.3441.peg.1670 or (g.3441.peg.323 or g.3441.peg.1801) or g.3441.peg.1431 or (g.3441.peg.870 or g.3441.peg.1264)

60. Glycyl-L-glutamate transport via ABC system
   ATP [cytosol] + Glycyl-L-glutamate [extracellular space] + H2O [cytosol] → ADP [cytosol] + Glycyl-L-glutamate [cytosol] + H+ [cytosol] + phosphate [cytosol]
   Genes: (g.3441.peg.1935 or g.3441.peg.904) or g.3441.peg.1670 or (g.3441.peg.323 or g.3441.peg.1801) or g.3441.peg.1431 or (g.3441.peg.1264 or g.3441.peg.870)

61. Transport of Glycylleucine by the Apical Pept1 Amino Acid Transporters
   Glycylleucine [extracellular space] + H+ [extracellular space] → Glycylleucine [cytosol] + H+ [cytosol]
   Genes: (g.3441.peg.1935 or g.3441.peg.904) or g.3441.peg.1670 or (g.3441.peg.323 or g.3441.peg.1801) or g.3441.peg.1431 or (g.3441.peg.1264 or g.3441.peg.870)

62. Glycyl-L-methionine transport via ABC system
   ATP [cytosol] + Glycyl-L-methionine [extracellular space] + H2O [cytosol] → ADP [cytosol] + Glycyl-L-methionine [cytosol] + H+ [cytosol] + phosphate [cytosol]
   Genes: (g.3441.peg.1935 or g.3441.peg.904) or g.3441.peg.1670 or (g.3441.peg.1801 or g.3441.peg.323) or g.3441.peg.1431 or (g.3441.peg.870 or g.3441.peg.1264)

63. Glycyl-L-phenylalanine transport via ABC system
   ATP [cytosol] + Glycylphenylalanine [extracellular space] + H2O [cytosol] → ADP [cytosol] + Glycylphenylalanine [cytosol] + H+ [cytosol] + phosphate [cytosol]
   Genes: (g.3441.peg.904 or g.3441.peg.1935) or g.3441.peg.1670 or (g.3441.peg.1801 or g.3441.peg.323) or g.3441.peg.1431 or (g.3441.peg.1264 or g.3441.peg.870)

64. Glycyl-L-proline transport via ABC system
   ATP [cytosol] + Glycylproline [extracellular space] + H2O [cytosol] → ADP [cytosol] + Glycylproline [cytosol] + H+ [cytosol] + phosphate [cytosol]
   Genes: (g.3441.peg.1935 or g.3441.peg.904) or g.3441.peg.1670 or (g.3441.peg.323 or g.3441.peg.1801) or g.3441.peg.1431 or (g.3441.peg.1264 or g.3441.peg.870)

65. Glycyl-L-tyrosine transport via ABC system
   ATP [cytosol] + Glycyl-L-tyrosine [extracellular space] + H2O [cytosol] → ADP [cytosol] + Glycyl-L-tyrosine [cytosol] + H+ [cytosol] + phosphate [cytosol]
   Genes: (g.3441.peg.904 or g.3441.peg.1935) or g.3441.peg.1670 or (g.3441.peg.1801 or g.3441.peg.323) or g.3441.peg.1431 or (g.3441.peg.870 or g.3441.peg.1264)

66. Glycine Reversible Transport via Proton Symport
   Glycine [extracellular space] + H+ [extracellular space] ⇌ Glycine [cytosol] + H+ [cytosol]

67. guanine transport in via proton symport
   Guanine [extracellular space] + H+ [extracellular space] → Guanine [cytosol] + H+ [cytosol]

68. H2O Transport via Diffusion
   H2O [extracellular space] ⇌ H2O [cytosol]
   Genes: unknown gene

69. Hexadecanoate transport via proton symport
   H+ [extracellular space] + Hexadecanoate (n-C16:0) [extracellular space] → H+ [cytosol] + Hexadecanoate (n-C16:0) [cytosol]
   Genes: g.3441.peg.321

70. Histamine transport out via proton symport
   H+ [cytosol] + histamium [cytosol] → H+ [extracellular space] + histamium [extracellular space]

71. L-histidine reversible transport via proton symport
   H+ [extracellular space] + L-histidine [extracellular space] ⇌ H+ [cytosol] + L-histidine [cytosol]

72. Hypoxanthine transport irreversible
   Hypoxanthine [extracellular space] → Hypoxanthine [cytosol]
   Genes: g.3441.peg.461

73. L-isoleucine reversible transport via proton symport
   H+ [extracellular space] + L-isoleucine [extracellular space] ⇌ H+ [cytosol] + L-isoleucine [cytosol]
   Genes: g.3441.peg.1088

74. Inosine Transport in via Proton Symport, Reversible
   H+ [extracellular space] + Inosine [extracellular space] ⇌ H+ [cytosol] + Inosine [cytosol]
   Genes: g.3441.peg.1301

75. L-leucine reversible transport via proton symport
   H+ [extracellular space] + L-leucine [extracellular space] ⇌ H+ [cytosol] + L-leucine [cytosol]
   Genes: g.3441.peg.1088

76. L-lysine reversible transport via proton symport
   H+ [extracellular space] + L-lysinium(1+) [extracellular space] ⇌ H+ [cytosol] + L-lysinium(1+) [cytosol]

77. L-Lactate Reversible Transport via Proton Symport
   H+ [extracellular space] + (S)-lactate [extracellular space] ⇌ H+ [cytosol] + (S)-lactate [cytosol]

78. maltose transport via PEP:Pyr PTS
   Maltose [extracellular space] + Phosphoenolpyruvate [cytosol] → Maltose 6-phosphate [cytosol] + pyruvate [cytosol]
   Genes: g.3441.peg.853 and unknown gene and g.3441.peg.853 and g.3441.peg.1624

79. D-mannose transport via PEP:Pyr PTS
   D-Mannose [extracellular space] + Phosphoenolpyruvate [cytosol] → D-Mannose 6-phosphate [cytosol] + pyruvate [cytosol]
   Genes: g.3441.peg.1705 or (g.3441.peg.1029 and g.3441.peg.1029 and unknown gene and g.3441.peg.1578 and g.3441.peg.1624)

80. L-methionyl-L-alanine transport via ABC system
   ATP [cytosol] + H2O [cytosol] + L-methionyl-L-alanine [extracellular space] → ADP [cytosol] + H+ [cytosol] + L-methionyl-L-alanine [cytosol] + phosphate [cytosol]
   Genes: (g.3441.peg.904 or g.3441.peg.1935) or g.3441.peg.1670 or (g.3441.peg.323 or g.3441.peg.1801) or g.3441.peg.1431 or (g.3441.peg.870 or g.3441.peg.1264)

81. D-methionine transport via ABC system
   ATP [cytosol] + H2O [cytosol] + D-Methionine [extracellular space] → ADP [cytosol] + H+ [cytosol] + D-Methionine [cytosol] + phosphate [cytosol]
   Genes: g.3441.peg.1678 and unknown gene and g.3441.peg.1316

82. L-methionine S-oxide transport via ABC system
   ATP [cytosol] + H2O [cytosol] + L-Methionine Sulfoxide [extracellular space] → ADP [cytosol] + H+ [cytosol] + L-Methionine Sulfoxide [cytosol] + phosphate [cytosol]
   Genes: unknown gene and g.3441.peg.1678 and g.3441.peg.1316

83. L-methionine-S-oxide reductase, reversible
   L-Methionine Sulfoxide + Reduced thioredoxin ⇌ H2O + L-methionine + Oxidized thioredoxin  (cytosol)
   Genes: g.3441.peg.1024

84. L-methionine R-oxide transport via ABC system
   ATP [cytosol] + H2O [cytosol] + L-methionine-R-sulfoxide [extracellular space] → ADP [cytosol] + H+ [cytosol] + L-methionine-R-sulfoxide [cytosol] + phosphate [cytosol]
   Genes: unknown gene and g.3441.peg.1316 and g.3441.peg.1678

85. L-methionine transport via ABC system
   ATP [cytosol] + H2O [cytosol] + L-methionine [extracellular space] → ADP [cytosol] + H+ [cytosol] + L-methionine [cytosol] + phosphate [cytosol]
   Genes: g.3441.peg.1678 and unknown gene and g.3441.peg.1316

86. mannitol transport via PEP:Pyr PTS
   D-Mannitol [extracellular space] + Phosphoenolpyruvate [cytosol] → D-Mannitol 1-phosphate [cytosol] + pyruvate [cytosol]
   Genes: unknown genes and g.3441.peg.1624 and unknown genes

87. manganese transport via ABC system, EC 3.6.3.35
   ATP [cytosol] + H2O [cytosol] + Mn2+ [extracellular space] → ADP [cytosol] + H+ [cytosol] + Mn2+ [cytosol] + phosphate [cytosol]
   Genes: g.3441.peg.1978 and g.3441.peg.1769 and g.3441.peg.1700 and g.3441.peg.1101

88. Nicotinic acid transport by proton symport reversible
   H+ [cytosol] + Nicotinate [cytosol] ⇌ H+ [extracellular space] + Nicotinate [extracellular space]

89. Sodium Proton Antiporter (H:Na Is 1:1)
   H+ [extracellular space] + Sodium [cytosol] ⇌ H+ [cytosol] + Sodium [extracellular space]
   Genes: g.3441.peg.1185 or g.3441.peg.729 or (unknown gene and g.3441.peg.729)

90. Transport of Ammonium ion
   Ammonium [extracellular space] ⇌ Ammonium [cytosol]

91. NMN permease
   NMN [extracellular space] → NMN [cytosol]
   Genes: g.3441.peg.1035

92. nitrate transport via ABC system
   ATP [cytosol] + H2O [cytosol] + Nitrate [extracellular space] → ADP [cytosol] + H+ [cytosol] + Nitrate [cytosol] + phosphate [cytosol]
   Genes: g.3441.peg.1365

93. O2 Transport (Diffusion)
   O2 [extracellular space] ⇌ O2 [cytosol]
   Genes: unknown gene

94. Octadecanoate transport via proton symport
   H+ [extracellular space] + octadecanoate (n-C18:0) [extracellular space] → H+ [cytosol] + octadecanoate (n-C18:0) [cytosol]
   Genes: g.3441.peg.321

95. L-phenylalanine reversible transport via proton symport
   H+ [extracellular space] + L-phenylalanine [extracellular space] ⇌ H+ [cytosol] + L-phenylalanine [cytosol]

96. phosphate transport via ABC system, EC 3.6.3.27
   ATP [cytosol] + H2O [cytosol] + phosphate [extracellular space] → ADP [cytosol] + H+ [cytosol] + 2 phosphate [cytosol]

97. Transport of Orthophosphate
   H+ [extracellular space] + phosphate [extracellular space] ⇌ H+ [cytosol] + phosphate [cytosol]
   Genes: g.3441.peg.575

98. Pantothenate sodium symporter
   Sodium [extracellular space] + (R)-Pantothenate [extracellular space] → Sodium [cytosol] + (R)-Pantothenate [cytosol]
   Genes: g.3441.peg.1675

99. propionate transporter, irreversible
   propionate [cytosol] → propionate [extracellular space]

100. Diphosphate export via proton symport
   H+ [cytosol] + Diphosphate [cytosol] → H+ [extracellular space] + Diphosphate [extracellular space]
   Genes: g.3441.peg.575

101. 3-phenylpropionate transport via proton symport, reversible
   H+ [extracellular space] + Phenylpropanoate [extracellular space] ⇌ H+ [cytosol] + Phenylpropanoate [cytosol]
   Genes: g.3441.peg.1291

102. L-Proline Reversible Transport via Proton Symport
   H+ [extracellular space] + L-proline [extracellular space] ⇌ H+ [cytosol] + L-proline [cytosol]

103. Na+/Proline-L Symporter
   Sodium [extracellular space] + L-proline [extracellular space] → Sodium [cytosol] + L-proline [cytosol]
   Genes: g.3441.peg.1895 or g.3441.peg.970

104. putrescine transport in via proton symport
   H+ [extracellular space] + Putrescine [extracellular space] → H+ [cytosol] + Putrescine [cytosol]
   Genes: g.3441.peg.1774

105. Pyridoxamine transport via ECF transporter
   ATP [cytosol] + H2O [cytosol] + Pyridoxamine [extracellular space] → ADP [cytosol] + H+ [cytosol] + phosphate [cytosol] + Pyridoxamine [cytosol]

106. Pyridoxine transport via ECF transporter
   ATP [cytosol] + H2O [cytosol] + Pyridoxine [extracellular space] → ADP [cytosol] + H+ [cytosol] + phosphate [cytosol] + Pyridoxine [cytosol]

107. Pyridoxal transport via ECF transporter
   ATP [cytosol] + H2O [cytosol] + Pyridoxal [extracellular space] → ADP [cytosol] + H+ [cytosol] + phosphate [cytosol] + Pyridoxal [cytosol]

108. salicin transport via PEP:Pyr PTS
   Phosphoenolpyruvate [cytosol] + Salicin [extracellular space] → pyruvate [cytosol] + Salicin 6-phosphate [cytosol]
   Genes: unknown genes and g.3441.peg.1624

109. D sorbitol transport via PEPPyr PTS
   Phosphoenolpyruvate [cytosol] + D-glucitol [extracellular space] → pyruvate [cytosol] + D-Sorbitol 6-phosphate [cytosol]
   Genes: unknown genes and g.3441.peg.1624 and unknown gene

110. L-serine reversible transport via proton symport
   H+ [extracellular space] + L-serine [extracellular space] ⇌ H+ [cytosol] + L-serine [cytosol]
   Genes: g.3441.peg.1750

111. Dopamine transport out via proton symport
   H+ [cytosol] + serotonin(1+) [cytosol] → H+ [extracellular space] + serotonin(1+) [extracellular space]

112. Succintate transport via proton symport (3 H)
   3 H+ [extracellular space] + Succinate [extracellular space] → 3 H+ [cytosol] + Succinate [cytosol]
   Genes: g.3441.peg.1168 and g.3441.peg.1394

113. succinate transport via proton symport
   H+ [extracellular space] + Succinate [extracellular space] ⇌ H+ [cytosol] + Succinate [cytosol]

114. sucrose transport via PEP:Pyr PTS
   Phosphoenolpyruvate [cytosol] + Sucrose [extracellular space] → pyruvate [cytosol] + Sucrose 6-phosphate [cytosol]
   Genes: g.3441.peg.1612 and g.3441.peg.1612 and unknown gene and g.3441.peg.1624

115. sulfate transport via ABC system, EC 3.6.3.25
   ATP [cytosol] + H2O [cytosol] + sulfate [extracellular space] → ADP [cytosol] + H+ [cytosol] + phosphate [cytosol] + sulfate [cytosol]
   Genes: g.3441.peg.1131

116. taurine transport via ABC system, EC 3.6.3.36
   ATP [cytosol] + H2O [cytosol] + Taurine [extracellular space] → ADP [cytosol] + H+ [cytosol] + phosphate [cytosol] + Taurine [cytosol]
   Genes: g.3441.peg.1365

117. Thymidine Transport in via Proton Symport Reversible
   H+ [extracellular space] + Thymidine [extracellular space] ⇌ H+ [cytosol] + Thymidine [cytosol]
   Genes: g.3441.peg.1301

118. thiamine transport via ABC system
   ATP [cytosol] + H2O [cytosol] + Thiamin [extracellular space] → ADP [cytosol] + H+ [cytosol] + phosphate [cytosol] + Thiamin [cytosol]
   Genes: g.3441.peg.1376 and g.3441.peg.1513 and g.3441.peg.1725

119. L-threonine reversible transport via proton symport
   H+ [extracellular space] + L-threonine [extracellular space] ⇌ H+ [cytosol] + L-threonine [cytosol]

120. trehalose transport via PEP:Pyr PTS, EC 2.7.1.69
   Phosphoenolpyruvate [cytosol] + Trehalose [extracellular space] → pyruvate [cytosol] + alpha,alpha-Trehalose 6-phosphate [cytosol]
   Genes: unknown gene and g.3441.peg.1624 and unknown genes

121. L-tryptophan reversible transport via proton symport
   H+ [extracellular space] + L-tryptophan [extracellular space] ⇌ H+ [cytosol] + L-tryptophan [cytosol]

122. Tryptamine transport out via proton symport
   H+ [cytosol] + tryptaminium [cytosol] → H+ [extracellular space] + tryptaminium [extracellular space]

123. Tetradecanoate transport via proton symport
   H+ [extracellular space] + tetradecanoate (n-C14:0) [extracellular space] → H+ [cytosol] + tetradecanoate (n-C14:0) [cytosol]
   Genes: g.3441.peg.321

124. Tyramine transport in via proton symport reversible
   H+ [extracellular space] + tyraminium [extracellular space] ⇌ H+ [cytosol] + tyraminium [cytosol]

125. L-tyrosine reversible transport via proton symport
   H+ [extracellular space] + L-tyrosine [extracellular space] ⇌ H+ [cytosol] + L-tyrosine [cytosol]
   Genes: g.3441.peg.1977 or g.3441.peg.1383 or g.3441.peg.1066

126. uracil transport in via proton symport
   H+ [extracellular space] + uracil [extracellular space] → H+ [cytosol] + uracil [cytosol]
   Genes: g.3441.peg.5

127. Uridine Transport in via Proton Symport Reversible
   H+ [extracellular space] + Uridine [extracellular space] ⇌ H+ [cytosol] + Uridine [cytosol]
   Genes: g.3441.peg.1301

128. L-valine reversible transport via proton symport
   H+ [extracellular space] + L-valine [extracellular space] ⇌ H+ [cytosol] + L-valine [cytosol]
   Genes: g.3441.peg.1088

129. Major Facilitator(MFS) TCDB:2.A.1.14.6
   Chloride [extracellular space] ⇌ Chloride [cytosol]
   Genes: unknown gene

130. cadmium transport out via antiport, reversible
   Cadmium [cytosol] + H+ [extracellular space] + potassium [extracellular space] ⇌ Cadmium [extracellular space] + H+ [cytosol] + potassium [cytosol]
   Genes: g.3441.peg.1279

131. potassium transport via uniport reversible (facilitated diffusion)
   potassium [extracellular space] ⇌ potassium [cytosol]
   Genes: g.3441.peg.1191

132. potassium proton antiporter irreversible
   H+ [extracellular space] + potassium [cytosol] → H+ [cytosol] + potassium [extracellular space]
   Genes: g.3441.peg.1944 or g.3441.peg.1104

133. Zinc transport out via antiport
   H+ [extracellular space] + potassium [extracellular space] + Zinc [cytosol] ⇌ H+ [cytosol] + potassium [cytosol] + Zinc [extracellular space]
   Genes: g.3441.peg.1279

134. zinc transport via ABC system, EC 3.6.3.5
   ATP [cytosol] + H2O [cytosol] + Zinc [extracellular space] → ADP [cytosol] + H+ [cytosol] + phosphate [cytosol] + Zinc [cytosol]
   Genes: g.3441.peg.556 and g.3441.peg.386 and g.3441.peg.835

135. Copper transport via ABC system, EC 3.6.3.4
   ATP [cytosol] + Cu2+ [extracellular space] + H2O [cytosol] → ADP [cytosol] + Cu2+ [cytosol] + H+ [cytosol] + phosphate [cytosol]
   Genes: g.3441.peg.423

136. Copper export via ATPase, EC 3.6.3, 3.6.3.4
   ATP [cytosol] + Cu2+ [cytosol] + H2O [cytosol] → ADP [cytosol] + Cu2+ [extracellular space] + H+ [cytosol] + phosphate [cytosol]
   Genes: g.3441.peg.423

137. magnesium transport via ABC system, EC 3.6.3.2
   ATP [cytosol] + H2O [cytosol] + magnesium [extracellular space] → ADP [cytosol] + H+ [cytosol] + magnesium [cytosol] + phosphate [cytosol]
   Genes: unknown gene

138. magnesium transport in/out via permease (no H+)
   magnesium [cytosol] ⇌ magnesium [extracellular space]
   Genes: g.3441.peg.1343

Genes: g.3441.peg.1620, g.3441.peg.304, g.3441.peg.1624, g.3441.peg.1301, g.3441.peg.904, g.3441.peg.1935, g.3441.peg.1670, g.3441.peg.1801, g.3441.peg.323, g.3441.peg.1431, g.3441.peg.1264, g.3441.peg.870, g.3441.peg.623, g.3441.peg.54, g.3441.peg.986, g.3441.peg.1168, g.3441.peg.1394, g.3441.peg.1279, g.3441.peg.1646, g.3441.peg.1511, g.3441.peg.1343, g.3441.peg.346, g.3441.peg.423, g.3441.peg.605, g.3441.peg.528, g.3441.peg.993, g.3441.peg.553, g.3441.peg.966, g.3441.peg.1373, g.3441.peg.1976, g.3441.peg.630, g.3441.peg.204, g.3441.peg.1888, g.3441.peg.1404, g.3441.peg.1278, g.3441.peg.907, g.3441.peg.921, g.3441.peg.808, g.3441.peg.569, g.3441.peg.1923, g.3441.peg.853, g.3441.peg.973, g.3441.peg.368, g.3441.peg.1792, g.3441.peg.1119, g.3441.peg.321, g.3441.peg.461, g.3441.peg.1088, g.3441.peg.1191, g.3441.peg.1944, g.3441.peg.1104, g.3441.peg.1705, g.3441.peg.1029, g.3441.peg.1578, g.3441.peg.1678, g.3441.peg.1316, g.3441.peg.1024, g.3441.peg.1978, g.3441.peg.1769, g.3441.peg.1700, g.3441.peg.1101, g.3441.peg.1185, g.3441.peg.729, g.3441.peg.1035, g.3441.peg.1365, g.3441.peg.575, g.3441.peg.1675, g.3441.peg.1291, g.3441.peg.1895, g.3441.peg.970, g.3441.peg.1774, g.3441.peg.1750, g.3441.peg.1612, g.3441.peg.1131, g.3441.peg.1376, g.3441.peg.1513, g.3441.peg.1725, g.3441.peg.1977, g.3441.peg.1383, g.3441.peg.1066, g.3441.peg.5, g.3441.peg.556, g.3441.peg.386, g.3441.peg.835, g.3441.peg.1875